A KEGG organism pathway
Organism: Arthrobacter sp. 'calajunan' LS16 (Prokaryotes > Bacteria > Actinomycetota > Arthrobacter)
Genes are placed on KEGG's reference pathway by orthology. The organism may not use every step.
Only part of this genome's gene assignments is listed here. (part 2 of 6)

## Reaction sequence 17
(1) L-Aspartate <=> Iminoaspartate. L-Aspartate + NAD+ <=> Iminoaspartate + NADH + H+ (R07410, EC 1.4.1.21). Catalysed by aspartate dehydrogenase: AFL94_01985. Alternatively: L-Aspartate + NADP+ <=> Iminoaspartate + NADPH + H+ (R07407, EC 1.4.1.21). Catalysed by aspartate dehydrogenase: AFL94_01985.
(2) Iminoaspartate <=> Quinolinate. Quinolinate + 2 H2O + Orthophosphate <=> Iminoaspartate + Glycerone phosphate (R04292, EC 2.5.1.72). Catalysed by quinolinate synthase: AFL94_06535.
(3) Quinolinate <=> Nicotinate D-ribonucleotide. Nicotinate D-ribonucleotide + Diphosphate + CO2 <=> Quinolinate + 5-Phospho-alpha-D-ribose 1-diphosphate (R03348, EC 2.4.2.19). Catalysed by nicotinate-nucleotide pyrophosphorylase (carboxylating): AFL94_06545.
(4) Nicotinate D-ribonucleotide <=> Deamino-NAD+. ATP + Nicotinate D-ribonucleotide <=> Diphosphate + Deamino-NAD+ (R03005, EC 2.7.7.18). Catalysed by nicotinate-nucleotide adenylyltransferase: AFL94_09530.
(5) Deamino-NAD+ <=> NAD+. ATP + Deamino-NAD+ + Ammonia <=> AMP + Diphosphate + NAD+ (R00189, EC 6.3.1.5). Catalysed by NAD+ synthase: AFL94_00965.

## Reaction sequence 18
(1) UDP <=> dUDP. Reaction R02018 (AFL94_09330, AFL94_09325), as in step 7 of reaction sequence 10.
(2) dUDP <=> dUTP. Reaction R02331 (AFL94_09600), as in step 8 of reaction sequence 10.
(3) dUTP <=> dUMP. dUTP + H2O <=> dUMP + Diphosphate (R02100, EC 3.6.1.23). Catalysed by dUTP diphosphatase: AFL94_10640.
(4) dUMP <=> dTMP. dUMP + 5,10-Methylenetetrahydrofolate <=> Dihydrofolate + dTMP (R02101, EC 2.1.1.45). Catalysed by thymidylate synthase: AFL94_12275.
(5) dTMP <=> dTDP. ATP + dTMP <=> ADP + dTDP (R02094, EC 2.7.4.9). Catalysed by dTMP kinase: AFL94_01730, AFL94_02400.
(6) dTDP <=> dTTP. ATP + dTDP <=> ADP + dTTP (R02093, EC 2.7.4.6). Catalysed by nucleoside-diphosphate kinase: AFL94_09600.

## Reaction sequence 19 (genes listed for only part of it)
(1) AMP <=> IMP. Reaction R00181.
(2) IMP <=> Inosine. IMP + H2O <=> Inosine + Orthophosphate (R01126, EC 3.1.3.5). Catalysed by 5'-nucleotidase: AFL94_01425; 5'-nucleotidase: AFL94_01000.
(3) From the substrate of step 1: AMP <=> Adenosine. AMP + H2O <=> Adenosine + Orthophosphate (R00183, EC 3.1.3.5). Catalysed by 5'-nucleotidase: AFL94_01425; 5'-nucleotidase: AFL94_01000.
(4) Adenosine <=> Inosine. Adenosine + H2O <=> Inosine + Ammonia (R01560, EC 3.5.4.4). Catalysed by adenosine deaminase: AFL94_03480; purine-nucleoside/S-methyl-5'-thioadenosine phosphorylase / adenosine deaminase: AFL94_10865.
(5) Inosine <=> Hypoxanthine. Inosine + Orthophosphate <=> Hypoxanthine + alpha-D-Ribose 1-phosphate (R01863, EC 2.4.2.1). Catalysed by purine-nucleoside phosphorylase: AFL94_03880; purine-nucleoside/S-methyl-5'-thioadenosine phosphorylase / adenosine deaminase: AFL94_10865.
(6) Hypoxanthine <=> Xanthine. Hypoxanthine + NAD+ + H2O <=> Xanthine + NADH + H+ (R01768, EC 1.17.1.4). Catalysed by xanthine dehydrogenase small subunit: AFL94_14795; xanthine dehydrogenase large subunit: AFL94_14790.
(7) Xanthine <=> Urate. Xanthine + NAD+ + H2O <=> Urate + NADH + H+ (R02103, EC 1.17.1.4). Catalysed by xanthine dehydrogenase small subunit: AFL94_14795; xanthine dehydrogenase large subunit: AFL94_14790.

## Reaction sequence 20
(1) IMP <=> Xanthosine 5'-phosphate. IMP + NAD+ + H2O <=> Xanthosine 5'-phosphate + NADH + H+ (R01130, EC 1.1.1.205). Catalysed by IMP dehydrogenase: AFL94_11780, AFL94_11805.
(2) Xanthosine 5'-phosphate <=> GMP. ATP + Xanthosine 5'-phosphate + Ammonia <=> AMP + Diphosphate + GMP (R01230, EC 6.3.5.2). Catalysed by GMP synthase (glutamine-hydrolysing): guaA (AFL94_11765). Alternatively: ATP + Xanthosine 5'-phosphate + L-Glutamine + H2O <=> AMP + Diphosphate + GMP + L-Glutamate (R01231, EC 6.3.5.2). Catalysed by GMP synthase (glutamine-hydrolysing): guaA.
(3) GMP <=> GDP. ATP + GMP <=> ADP + GDP (R00332, EC 2.7.4.8). Catalysed by guanylate kinase: AFL94_08600.
(4) GDP <=> GTP. ATP + GDP <=> ADP + GTP (R00330, EC 2.7.4.6). Catalysed by nucleoside-diphosphate kinase: AFL94_09600.

## Reaction sequence 21
(1) UMP <=> UDP. ATP + UMP <=> ADP + UDP (R00158, EC 2.7.4.22). Catalysed by uridylate kinase: pyrH (AFL94_04480).
(2) UDP <=> UTP. ATP + UDP <=> ADP + UTP (R00156, EC 2.7.4.6). Catalysed by nucleoside-diphosphate kinase: AFL94_09600.
(3) UTP <=> CTP. ATP + UTP + Ammonia <=> ADP + Orthophosphate + CTP (R00571, EC 6.3.4.2). Catalysed by CTP synthase: AFL94_05505. Alternatively: ATP + UTP + L-Glutamine + H2O <=> ADP + Orthophosphate + CTP + L-Glutamate (R00573, EC 6.3.4.2). Catalysed by CTP synthase: AFL94_05505.
(4) CTP <=> CDP. ATP + CDP <=> ADP + CTP (R00570, EC 2.7.4.6). Catalysed by nucleoside-diphosphate kinase: AFL94_09600.

## Reaction sequence 22
(1) Pantothenate <=> D-4'-Phosphopantothenate. ATP + Pantothenate <=> ADP + D-4'-Phosphopantothenate (R03018, EC 2.7.1.33). Catalysed by type I pantothenate kinase: AFL94_11885.
(2) D-4'-Phosphopantothenate <=> (R)-4'-Phosphopantothenoyl-L-cysteine. CTP + D-4'-Phosphopantothenate + L-Cysteine <=> CMP + Diphosphate + (R)-4'-Phosphopantothenoyl-L-cysteine (R04231, EC 6.3.2.5). Catalysed by phosphopantothenoylcysteine decarboxylase / phosphopantothenate---cysteine ligase: AFL94_08590.
(3) (R)-4'-Phosphopantothenoyl-L-cysteine <=> Pantetheine 4'-phosphate. (R)-4'-Phosphopantothenoyl-L-cysteine <=> Pantetheine 4'-phosphate + CO2 (R03269, EC 4.1.1.36). Catalysed by phosphopantothenoylcysteine decarboxylase / phosphopantothenate---cysteine ligase: AFL94_08590.
(4) Pantetheine 4'-phosphate <=> Dephospho-CoA. ATP + Pantetheine 4'-phosphate <=> Diphosphate + Dephospho-CoA (R03035, EC 2.7.7.3). Catalysed by pantetheine-phosphate adenylyltransferase: AFL94_07340.
(5) Dephospho-CoA <=> CoA. ATP + Dephospho-CoA <=> ADP + CoA (R00130, EC 2.7.1.24). Catalysed by dephospho-CoA kinase: AFL94_10185.

## Reaction sequence 23
(1) Pimeloyl-[acyl-carrier protein] <=> 8-Amino-7-oxononanoate. Pimeloyl-[acyl-carrier protein] + L-Alanine <=> 8-Amino-7-oxononanoate + Acyl-carrier protein + CO2 (R10124, EC 2.3.1.47). Catalysed by 8-amino-7-oxononanoate synthase: AFL94_09170.
(2) New starting compound: Pimeloyl-CoA <=> 8-Amino-7-oxononanoate. Pimeloyl-CoA + L-Alanine <=> 8-Amino-7-oxononanoate + CoA + CO2 (R03210, EC 2.3.1.47). Catalysed by 8-amino-7-oxononanoate synthase: AFL94_09170.
(3) 8-Amino-7-oxononanoate <=> 7,8-Diaminononanoate. S-Adenosyl-L-methionine + 8-Amino-7-oxononanoate <=> S-Adenosyl-4-methylthio-2-oxobutanoate + 7,8-Diaminononanoate (R03231, EC 2.6.1.62). Catalysed by adenosylmethionine---8-amino-7-oxononanoate aminotransferase: AFL94_09175.
(4) 7,8-Diaminononanoate <=> Dethiobiotin. ATP + 7,8-Diaminononanoate + CO2 <=> ADP + Orthophosphate + Dethiobiotin (R03182, EC 6.3.3.3). Catalysed by dethiobiotin synthetase: AFL94_09160.
(5) Dethiobiotin <=> Biotin. Dethiobiotin + Sulfur donor + 2 S-Adenosyl-L-methionine + 2 e- + 2 H+ <=> Biotin + 2 L-Methionine + 2 5'-Deoxyadenosine (R01078, EC 2.8.1.6). Catalysed by biotin synthase: AFL94_09180.

## Reaction sequence 24
(1) IMP <=> N6-(1,2-Dicarboxyethyl)-AMP. GTP + IMP + L-Aspartate <=> GDP + Orthophosphate + N6-(1,2-Dicarboxyethyl)-AMP (R01135, EC 6.3.4.4). Catalysed by adenylosuccinate synthase: AFL94_01185.
(2) N6-(1,2-Dicarboxyethyl)-AMP <=> AMP. N6-(1,2-Dicarboxyethyl)-AMP <=> Fumarate + AMP (R01083, EC 4.3.2.2). Catalysed by adenylosuccinate lyase: AFL94_14730.
(3) AMP <=> ADP. ATP + AMP <=> 2 ADP (R00127, EC 2.7.4.3). Catalysed by adenylate kinase: AFL94_11985.
(4) ADP <=> ATP. ATP + NDP <=> ADP + Nucleoside triphosphate (R00331, EC 2.7.4.6). Catalysed by nucleoside-diphosphate kinase: AFL94_09600.

## Reaction sequence 25
(1) Tetrahydrofolate <=> 5,10-Methylenetetrahydrofolate. 5,10-Methylenetetrahydrofolate + Glycine + H2O <=> Tetrahydrofolate + L-Serine (R00945, EC 2.1.2.1). Catalysed by glycine hydroxymethyltransferase: AFL94_13470.
(2) 5,10-Methylenetetrahydrofolate <=> 5,10-Methenyltetrahydrofolate. 5,10-Methylenetetrahydrofolate + NADP+ <=> 5,10-Methenyltetrahydrofolate + NADPH (R01220, EC 1.5.1.5). Catalysed by methylenetetrahydrofolate dehydrogenase (NADP+) / methenyltetrahydrofolate cyclohydrolase: AFL94_03270.
(3) 5,10-Methenyltetrahydrofolate <=> 10-Formyltetrahydrofolate. 5,10-Methenyltetrahydrofolate + H2O <=> 10-Formyltetrahydrofolate + H+ (R01655, EC 3.5.4.9). Catalysed by methylenetetrahydrofolate dehydrogenase (NADP+) / methenyltetrahydrofolate cyclohydrolase: AFL94_03270.
(4) 10-Formyltetrahydrofolate <=> Tetrahydrofolate. Tetrahydrofolate + Formate + ATP <=> ADP + Orthophosphate + 10-Formyltetrahydrofolate (R00943, EC 6.3.4.3). Catalysed by formate--tetrahydrofolate ligase: AFL94_15770.

## Reaction sequence 26 (genes listed for only part of it)
(1) L-Histidine <=> Urocanate. L-Histidine <=> Urocanate + Ammonia (R01168, EC 4.3.1.3). Catalysed by histidine ammonia-lyase: AFL94_14025.
(2) Urocanate <=> 4-Imidazolone-5-propanoate. 4-Imidazolone-5-propanoate <=> Urocanate + H2O (R02914, EC 4.2.1.49). Catalysed by urocanate hydratase: AFL94_04195.
(3) 4-Imidazolone-5-propanoate <=> N-Formimino-L-glutamate. 4-Imidazolone-5-propanoate + H2O <=> N-Formimino-L-glutamate (R02288, EC 3.5.2.7). Catalysed by imidazolonepropionase: AFL94_04215.
(4) N-Formimino-L-glutamate <=> N-Formyl-L-glutamate. Reaction R02286.
(5) N-Formyl-L-glutamate <=> L-Glutamate. Reaction R00525.
- Alternative to steps 4-5: N-Formimino-L-glutamate <=> L-Glutamate. N-Formimino-L-glutamate + H2O <=> L-Glutamate + Formamide (R02285, EC 3.5.3.8). Catalysed by formiminoglutamase: AFL94_01905.

## Reaction sequence 27
(1) alpha-D-Glucose <=> alpha-D-Glucose 6-phosphate. Reaction R01786 (AFL94_04230, AFL94_16245, AFL94_16760), as in step 1 of reaction sequence 4. Alternatively: Reaction R02189 (AFL94_13895), as in step 1 of reaction sequence 4.
(2) alpha-D-Glucose 6-phosphate <=> D-Glucose 1-phosphate. D-Glucose 1-phosphate <=> alpha-D-Glucose 6-phosphate (R00959, EC 5.4.2.2). Catalysed by phosphoglucomutase: AFL94_00275.
(3) D-Glucose 1-phosphate <=> UDP-glucose. UTP + D-Glucose 1-phosphate <=> Diphosphate + UDP-glucose (R00289, EC 2.7.7.9). Catalysed by UTP--glucose-1-phosphate uridylyltransferase: AFL94_07345.

## Reaction sequence 28
(1) Glycine + Lipoylprotein <=> [Protein]-S8-aminomethyldihydrolipoyllysine + CO2 (R03425, EC 1.4.4.2). Catalysed by glycine cleavage system P protein (glycine dehydrogenase): AFL94_13485.
(2) [Protein]-S8-aminomethyldihydrolipoyllysine + Tetrahydrofolate <=> Dihydrolipoylprotein + 5,10-Methylenetetrahydrofolate + Ammonia (R04125, EC 2.1.2.10). Catalysed by glycine cleavage system T protein (aminomethyltransferase): AFL94_13480.
(3) Dihydrolipoylprotein <=> Lipoylprotein. Dihydrolipoylprotein + NAD+ <=> Lipoylprotein + NADH + H+ (R03815, EC 1.8.1.4). Catalysed by dihydrolipoyl dehydrogenase: AFL94_10740.
(4) From the substrate of step 2: Glycine + Tetrahydrofolate <=> Ammonia + 5,10-Methylenetetrahydrofolate. Glycine + Tetrahydrofolate + NAD+ <=> 5,10-Methylenetetrahydrofolate + Ammonia + CO2 + NADH + H+ (R01221, EC 1.4.1.27). Catalysed by glycine cleavage system P protein (glycine dehydrogenase): AFL94_13485; dihydrolipoyl dehydrogenase: AFL94_10740; glycine cleavage system T protein (aminomethyltransferase): AFL94_13480.

## Reaction sequence 29
(1) 3-Methyl-2-oxobutanoic acid + Acetyl-CoA <=> alpha-Isopropylmalate. alpha-Isopropylmalate + CoA <=> Acetyl-CoA + 3-Methyl-2-oxobutanoic acid + H2O (R01213, EC 2.3.3.13). Catalysed by 2-isopropylmalate synthase: AFL94_08435.
(2) alpha-Isopropylmalate => (2R,3S)-3-Isopropylmalate. alpha-Isopropylmalate <=> 2-Isopropylmaleate + H2O (R03968, EC 4.2.1.33). Catalysed by 3-isopropylmalate/(R)-2-methylmalate dehydratase large subunit: AFL94_07275; 3-isopropylmalate/(R)-2-methylmalate dehydratase small subunit: AFL94_07280. Then: (2R,3S)-3-Isopropylmalate <=> 2-Isopropylmaleate + H2O (R04001, EC 4.2.1.33). Catalysed by 3-isopropylmalate/(R)-2-methylmalate dehydratase large subunit: AFL94_07275; 3-isopropylmalate/(R)-2-methylmalate dehydratase small subunit: AFL94_07280.
(3) (2R,3S)-3-Isopropylmalate <=> 4-Methyl-2-oxopentanoate. (2R,3S)-3-Isopropylmalate + NAD+ <=> (2S)-2-Isopropyl-3-oxosuccinate + NADH + H+ (R04426, EC 1.1.1.85). Catalysed by 3-isopropylmalate dehydrogenase: AFL94_07210. Then: 4-Methyl-2-oxopentanoate + CO2 <=> (2S)-2-Isopropyl-3-oxosuccinate (R01652). Non-enzymatic.

## Reaction sequence 30
(1) D-Glucose 1-phosphate <=> dTDP-glucose. dTTP + D-Glucose 1-phosphate <=> Diphosphate + dTDP-glucose (R02328, EC 2.7.7.24). Catalysed by glucose-1-phosphate thymidylyltransferase: AFL94_06955.
(2) dTDP-glucose <=> dTDP-4-oxo-6-deoxy-D-glucose. dTDP-glucose <=> dTDP-4-oxo-6-deoxy-D-glucose + H2O (R06513, EC 4.2.1.46). Catalysed by dTDP-glucose 4,6-dehydratase: AFL94_06960.
(3) dTDP-4-oxo-6-deoxy-D-glucose <=> dTDP-4-dehydro-beta-L-rhamnose (R06514, EC 5.1.3.13). Catalysed by dTDP-4-dehydrorhamnose 3,5-epimerase/reductase: AFL94_06965.
(4) dTDP-4-dehydro-beta-L-rhamnose <=> dTDP-L-rhamnose. dTDP-L-rhamnose + NADP+ <=> dTDP-4-dehydro-beta-L-rhamnose + NADPH + H+ (R02777, EC 1.1.1.133). Catalysed by dTDP-4-dehydrorhamnose 3,5-epimerase/reductase: AFL94_06965.

## Reaction sequence 31
(1) Octanoyl-[acp] <=> [Lipoyl-carrier protein E2]-N6-octanoyl-L-lysine. Octanoyl-[acp] + Lipoyl-carrier protein E2 <=> [Lipoyl-carrier protein E2]-N6-octanoyl-L-lysine + Acyl-carrier protein (R12427, EC 2.3.1.181). Catalysed by lipoyl(octanoyl) transferase: AFL94_10760.
(2) [Lipoyl-carrier protein E2]-N6-octanoyl-L-lysine <=> Enzyme N6-(dihydrolipoyl)lysine. [Lipoyl-carrier protein E2]-N6-octanoyl-L-lysine + [Fe-S] cluster scaffold protein carrying a [4Fe-4S]2+ cluster + 2 S-Adenosyl-L-methionine + 2 Reduced [2Fe-2S] ferredoxin + 8 H+ <=> Enzyme N6-(dihydrolipoyl)lysine + [Fe-S] cluster scaffold protein + 2 Hydrogen sulfide + 4 Fe2+ + 2 L-Methionine + 2 5'-Deoxyadenosine + 2 Oxidized [2Fe-2S] ferredoxin (R12423, EC 2.8.1.8). Catalysed by lipoyl synthase: AFL94_10765.
(3) From the substrate of step 1: Octanoyl-[acp] <=> [Glycine cleavage system H]-N6-octanoyl-L-lysine. Octanoyl-[acp] + Glycine cleavage system H <=> [Glycine cleavage system H]-N6-octanoyl-L-lysine + Acyl-carrier protein (R12428, EC 2.3.1.181). Catalysed by lipoyl(octanoyl) transferase: AFL94_10760.
(4) [Glycine cleavage system H]-N6-octanoyl-L-lysine <=> Dihydrolipoylprotein. [Glycine cleavage system H]-N6-octanoyl-L-lysine + [Fe-S] cluster scaffold protein carrying a [4Fe-4S]2+ cluster + 2 S-Adenosyl-L-methionine + 2 Reduced [2Fe-2S] ferredoxin + 8 H+ <=> Dihydrolipoylprotein + [Fe-S] cluster scaffold protein + 2 Hydrogen sulfide + 4 Fe2+ + 2 L-Methionine + 2 5'-Deoxyadenosine + 2 Oxidized [2Fe-2S] ferredoxin (R12424, EC 2.8.1.8). Catalysed by lipoyl synthase: AFL94_10765.

## Reaction sequence 32
(1) GMP <=> Guanosine. GMP + H2O <=> Guanosine + Orthophosphate (R01227, EC 3.1.3.5). Catalysed by 5'-nucleotidase: AFL94_01425; 5'-nucleotidase: AFL94_01000.
(2) Guanosine <=> Guanine. Guanosine + Orthophosphate <=> Guanine + alpha-D-Ribose 1-phosphate (R02147, EC 2.4.2.1). Catalysed by purine-nucleoside phosphorylase: AFL94_03880; purine-nucleoside/S-methyl-5'-thioadenosine phosphorylase / adenosine deaminase: AFL94_10865.
(3) Guanine <=> Xanthine. Guanine + H2O <=> Xanthine + Ammonia (R01676, EC 3.5.4.3). Catalysed by guanine deaminase: AFL94_10790.
(4) Xanthine <=> Urate. Reaction R02103 (AFL94_14795, AFL94_14790), as in step 7 of reaction sequence 19.

## Reaction sequence 33
(1) 5-(2-Hydroxyethyl)-4-methylthiazole <=> 4-Methyl-5-(2-phosphooxyethyl)thiazole. ATP + 5-(2-Hydroxyethyl)-4-methylthiazole <=> ADP + 4-Methyl-5-(2-phosphooxyethyl)thiazole (R04448, EC 2.7.1.50). Catalysed by hydroxyethylthiazole kinase: AFL94_00250.
(2) New starting compound: 4-Amino-5-hydroxymethyl-2-methylpyrimidine <=> 4-Amino-2-methyl-5-(phosphooxymethyl)pyrimidine. ATP + 4-Amino-5-hydroxymethyl-2-methylpyrimidine <=> ADP + 4-Amino-2-methyl-5-(phosphooxymethyl)pyrimidine (R03471, EC 2.7.1.49). Catalysed by hydroxymethylpyrimidine/phosphomethylpyrimidine kinase: AFL94_00240.
(3) 4-Amino-2-methyl-5-(phosphooxymethyl)pyrimidine <=> 4-Amino-5-hydroxymethyl-2-methylpyrimidine diphosphate. ATP + 4-Amino-2-methyl-5-(phosphooxymethyl)pyrimidine <=> ADP + 4-Amino-5-hydroxymethyl-2-methylpyrimidine diphosphate (R04509, EC 2.7.4.7). Catalysed by hydroxymethylpyrimidine/phosphomethylpyrimidine kinase: AFL94_00240.
(4) 4-Amino-5-hydroxymethyl-2-methylpyrimidine diphosphate + 4-Methyl-5-(2-phosphooxyethyl)thiazole <=> Thiamin monophosphate. 4-Amino-5-hydroxymethyl-2-methylpyrimidine diphosphate + 4-Methyl-5-(2-phosphooxyethyl)thiazole <=> Diphosphate + Thiamin monophosphate (R03223, EC 2.5.1.3). Catalysed by thiamine-phosphate pyrophosphorylase: AFL94_00245.

## Reaction sequence 34
(1) 3-Phospho-D-glycerate <=> 3-Phosphonooxypyruvate. 3-Phospho-D-glycerate + NAD+ <=> 3-Phosphonooxypyruvate + NADH + H+ (R01513, EC 1.1.1.95). Catalysed by D-3-phosphoglycerate dehydrogenase / 2-oxoglutarate reductase: AFL94_07140.
(2) 3-Phosphonooxypyruvate <=> O-Phospho-L-serine. O-Phospho-L-serine + 2-Oxoglutarate <=> 3-Phosphonooxypyruvate + L-Glutamate (R04173, EC 2.6.1.52). Catalysed by phosphoserine aminotransferase: AFL94_02665.
(3) O-Phospho-L-serine <=> L-Serine. O-Phospho-L-serine + H2O <=> L-Serine + Orthophosphate (R00582, EC 3.1.3.3). Catalysed by phosphoserine phosphatase: AFL94_08015.

## Reaction sequence 35
(1) Dimethylallyl diphosphate + Isopentenyl diphosphate <=> Geranyl diphosphate. Dimethylallyl diphosphate + Isopentenyl diphosphate <=> Diphosphate + Geranyl diphosphate (R01658, EC 2.5.1.1). Catalysed by geranylgeranyl diphosphate synthase, type I: AFL94_10945.
(2) Geranyl diphosphate + Isopentenyl diphosphate <=> trans,trans-Farnesyl diphosphate. Geranyl diphosphate + Isopentenyl diphosphate <=> Diphosphate + trans,trans-Farnesyl diphosphate (R02003, EC 2.5.1.10). Catalysed by geranylgeranyl diphosphate synthase, type I: AFL94_10945.
(3) trans,trans-Farnesyl diphosphate + Isopentenyl diphosphate <=> Geranylgeranyl diphosphate. trans,trans-Farnesyl diphosphate + Isopentenyl diphosphate <=> Diphosphate + Geranylgeranyl diphosphate (R02061, EC 2.5.1.29). Catalysed by geranylgeranyl diphosphate synthase, type I: AFL94_10945.

## Reaction sequence 36
(1) L-Glutamate <=> L-Glutamyl 5-phosphate. ATP + L-Glutamate <=> ADP + L-Glutamyl 5-phosphate (R00239, EC 2.7.2.11). Catalysed by glutamate 5-kinase: AFL94_09545.
(2) L-Glutamyl 5-phosphate <=> L-Glutamate 5-semialdehyde. L-Glutamate 5-semialdehyde + Orthophosphate + NADP+ <=> L-Glutamyl 5-phosphate + NADPH + H+ (R03313, EC 1.2.1.41). Catalysed by glutamate-5-semialdehyde dehydrogenase: AFL94_09540.
(3) L-Glutamate 5-semialdehyde <=> (S)-1-Pyrroline-5-carboxylate. L-Glutamate 5-semialdehyde <=> (S)-1-Pyrroline-5-carboxylate + H2O (R03314). Non-enzymatic.
(4) (S)-1-Pyrroline-5-carboxylate <=> L-Proline. L-Proline + NADP+ <=> (S)-1-Pyrroline-5-carboxylate + NADPH + H+ (R01251, EC 1.5.1.2). Catalysed by pyrroline-5-carboxylate reductase: AFL94_12745.

## Reaction sequence 37
(1) Nitrate <=> Nitrite. Nitrite + Acceptor + H2O <=> Nitrate + Reduced acceptor (R00798, EC 1.7.99.-). Catalysed by assimilatory nitrate reductase electron transfer subunit: AFL94_14745; nitrate reductase / nitrite oxidoreductase, alpha subunit: AFL94_02145; nitrate reductase / nitrite oxidoreductase, beta subunit: narY (AFL94_02140); assimilatory nitrate reductase catalytic subunit: AFL94_14740; nitrate reductase gamma subunit: AFL94_02130. Alternatively: Nitrate + Hydroquinone <=> Nitrite + Quinone + H2O (R09497, EC 1.7.5.1). Catalysed by nitrate reductase / nitrite oxidoreductase, alpha subunit: AFL94_02145; nitrate reductase / nitrite oxidoreductase, beta subunit: narY; nitrate reductase gamma subunit: AFL94_02130.
(2) Nitrite <=> Ammonia. Ammonia + 3 NAD+ + 2 H2O <=> Nitrite + 3 NADH + 3 H+ (R00787, EC 1.7.1.15). Catalysed by nitrite reductase (NADH) large subunit: AFL94_14755; nitrite reductase (NADH) small subunit: AFL94_14750.

## Reaction sequence 38
(1) Carbamoyl phosphate + L-Ornithine <=> L-Citrulline. Carbamoyl phosphate + L-Ornithine <=> Orthophosphate + L-Citrulline (R01398, EC 2.1.3.3). Catalysed by ornithine carbamoyltransferase: AFL94_05415.
(2) L-Citrulline + L-Aspartate <=> N-(L-Arginino)succinate. ATP + L-Citrulline + L-Aspartate <=> AMP + Diphosphate + N-(L-Arginino)succinate (R01954, EC 6.3.4.5). Catalysed by argininosuccinate synthase: AFL94_10525.
(3) N-(L-Arginino)succinate <=> L-Arginine + Fumarate. N-(L-Arginino)succinate <=> Fumarate + L-Arginine (R01086, EC 4.3.2.1). Catalysed by argininosuccinate lyase: AFL94_05430.

## Reaction sequence 39
(1) D-Fructose 6-phosphate <=> D-Mannose 6-phosphate. D-Mannose 6-phosphate <=> D-Fructose 6-phosphate (R00772, EC 5.3.1.8). Catalysed by mannose-6-phosphate isomerase: AFL94_03645.
(2) D-Mannose 6-phosphate <=> D-Mannose 1-phosphate (R01818, EC 5.4.2.8). Catalysed by phosphomannomutase: manB (AFL94_02315), AFL94_03875.
(3) D-Mannose 1-phosphate <=> GDP-mannose. GTP + D-Mannose 1-phosphate <=> Diphosphate + GDP-mannose (R00885, EC 2.7.7.13). Catalysed by mannose-1-phosphate guanylyltransferase: AFL94_03430.

## Reaction sequence 40
(1) L-Serine <=> O-Acetyl-L-serine. L-Serine + Acetyl-CoA <=> O-Acetyl-L-serine + CoA (R00586, EC 2.3.1.30). Catalysed by serine O-acetyltransferase: AFL94_07690.
(2) O-Acetyl-L-serine + Hydrogen sulfide <=> L-Cysteine. O-Acetyl-L-serine + Hydrogen sulfide <=> L-Cysteine + Acetate (R00897, EC 2.5.1.47). Catalysed by cysteine synthase: AFL94_07685, AFL94_09365.

## Reaction sequence 41
(1) L-Proline <=> (S)-1-Pyrroline-5-carboxylate. L-Proline + Quinone <=> (S)-1-Pyrroline-5-carboxylate + Hydroquinone (R01253, EC 1.5.5.2). Catalysed by RHH-type transcriptional regulator, proline utilization regulon repressor / proline dehydrogenase / delta 1-pyrroline-5-carboxylate dehydrogenase: AFL94_13845.
(2) (S)-1-Pyrroline-5-carboxylate <=> L-Glutamate 5-semialdehyde. L-Glutamate 5-semialdehyde <=> (S)-1-Pyrroline-5-carboxylate + H2O (R03314). Non-enzymatic.
(3) L-Glutamate 5-semialdehyde <=> L-Glutamate. L-Glutamate 5-semialdehyde + NADP+ + H2O <=> L-Glutamate + NADPH + H+ (R13148, EC 1.2.1.88). Catalysed by RHH-type transcriptional regulator, proline utilization regulon repressor / proline dehydrogenase / delta 1-pyrroline-5-carboxylate dehydrogenase: AFL94_13845.

## Reaction sequence 42 (genes listed for only part of it)
(1) Palmitoyl-CoA <=> trans-Hexadec-2-enoyl-CoA. Palmitoyl-CoA + FAD <=> trans-Hexadec-2-enoyl-CoA + FADH2 (R01279, EC 1.3.3.6). Catalysed by acyl-CoA oxidase: AFL94_08095.
(2) trans-Hexadec-2-enoyl-CoA <=> (S)-3-Hydroxyhexadecanoyl-CoA. Reaction R04738.
(3) (S)-3-Hydroxyhexadecanoyl-CoA <=> 3-Oxopalmitoyl-CoA. Reaction R04737.
(4) 3-Oxopalmitoyl-CoA <=> Tetradecanoyl-CoA + Acetyl-CoA. Tetradecanoyl-CoA + Acetyl-CoA <=> CoA + 3-Oxopalmitoyl-CoA (R03991, EC 2.3.1.16). Catalysed by acetyl-CoA acyltransferase: AFL94_10500.
(5) Tetradecanoyl-CoA <=> trans-Tetradec-2-enoyl-CoA. Tetradecanoyl-CoA + FAD <=> trans-Tetradec-2-enoyl-CoA + FADH2 (R03990, EC 1.3.3.6). Catalysed by acyl-CoA oxidase: AFL94_08095.
(6) trans-Tetradec-2-enoyl-CoA <=> (S)-3-Hydroxytetradecanoyl-CoA. Reaction R04740.
(7) (S)-3-Hydroxytetradecanoyl-CoA <=> 3-Oxotetradecanoyl-CoA. Reaction R04739.
(8) 3-Oxotetradecanoyl-CoA <=> Lauroyl-CoA + Acetyl-CoA. Lauroyl-CoA + Acetyl-CoA <=> CoA + 3-Oxotetradecanoyl-CoA (R03858, EC 2.3.1.16). Catalysed by acetyl-CoA acyltransferase: AFL94_10500.
(9) Lauroyl-CoA <=> 2-trans-Dodecenoyl-CoA. Lauroyl-CoA + FAD <=> 2-trans-Dodecenoyl-CoA + FADH2 (R03857, EC 1.3.3.6). Catalysed by acyl-CoA oxidase: AFL94_08095.
(10) 2-trans-Dodecenoyl-CoA <=> (S)-3-Hydroxydodecanoyl-CoA. Reaction R04170.
(11) (S)-3-Hydroxydodecanoyl-CoA <=> 3-Oxododecanoyl-CoA. Reaction R04741.
(12) 3-Oxododecanoyl-CoA <=> Decanoyl-CoA + Acetyl-CoA. Decanoyl-CoA + Acetyl-CoA <=> CoA + 3-Oxododecanoyl-CoA (R04742, EC 2.3.1.16). Catalysed by acetyl-CoA acyltransferase: AFL94_10500.
(13) Decanoyl-CoA <=> trans-Dec-2-enoyl-CoA. Decanoyl-CoA + FAD <=> trans-Dec-2-enoyl-CoA + FADH2 (R04754, EC 1.3.3.6). Catalysed by acyl-CoA oxidase: AFL94_08095.
(14) trans-Dec-2-enoyl-CoA <=> (S)-Hydroxydecanoyl-CoA. Reaction R04744.
(15) (S)-Hydroxydecanoyl-CoA <=> 3-Oxodecanoyl-CoA. Reaction R04743.
(16) 3-Oxodecanoyl-CoA <=> Octanoyl-CoA + Acetyl-CoA. Octanoyl-CoA + Acetyl-CoA <=> CoA + 3-Oxodecanoyl-CoA (R03778, EC 2.3.1.16). Catalysed by acetyl-CoA acyltransferase: AFL94_10500.
(17) Octanoyl-CoA <=> trans-Oct-2-enoyl-CoA. Octanoyl-CoA + FAD <=> trans-Oct-2-enoyl-CoA + FADH2 (R03777, EC 1.3.3.6). Catalysed by acyl-CoA oxidase: AFL94_08095.
(18) trans-Oct-2-enoyl-CoA <=> (S)-3-Hydroxyoctanoyl-CoA. Reaction R04746.
(19) (S)-3-Hydroxyoctanoyl-CoA <=> 3-Oxooctanoyl-CoA. Reaction R04745.
(20) 3-Oxooctanoyl-CoA <=> Hexanoyl-CoA + Acetyl-CoA. Hexanoyl-CoA + Acetyl-CoA <=> CoA + 3-Oxooctanoyl-CoA (R04747, EC 2.3.1.16). Catalysed by acetyl-CoA acyltransferase: AFL94_10500.
(21) Hexanoyl-CoA <=> trans-Hex-2-enoyl-CoA. Hexanoyl-CoA + FAD <=> trans-Hex-2-enoyl-CoA + FADH2 (R04751, EC 1.3.3.6). Catalysed by acyl-CoA oxidase: AFL94_08095.
(22) trans-Hex-2-enoyl-CoA <=> (S)-Hydroxyhexanoyl-CoA. Reaction R04749.
(23) (S)-Hydroxyhexanoyl-CoA <=> 3-Oxohexanoyl-CoA. Reaction R04748.
(24) 3-Oxohexanoyl-CoA <=> Butanoyl-CoA + Acetyl-CoA. Acetyl-CoA + Butanoyl-CoA <=> CoA + 3-Oxohexanoyl-CoA (R01177, EC 2.3.1.16, 2.3.1.9). Catalysed by acetyl-CoA C-acetyltransferase: AFL94_07530, AFL94_08105, AFL94_09895, AFL94_14615, AFL94_16410, AFL94_16465, AFL94_17160, AFL94_17580; acetyl-CoA acyltransferase: AFL94_10500.
(25) Butanoyl-CoA <=> Crotonoyl-CoA. Butanoyl-CoA + FAD <=> FADH2 + Crotonoyl-CoA (R01175, EC 1.3.3.6). Catalysed by acyl-CoA oxidase: AFL94_08095.
(26) Crotonoyl-CoA <=> (S)-3-Hydroxybutanoyl-CoA. (S)-3-Hydroxybutanoyl-CoA <=> Crotonoyl-CoA + H2O (R03026, EC 4.2.1.150). Catalysed by short-chain-enoyl-CoA hydratase: AFL94_00195, AFL94_12625.
(27) (S)-3-Hydroxybutanoyl-CoA <=> Acetoacetyl-CoA. Reaction R01975.
(28) Acetoacetyl-CoA <=> Acetyl-CoA. 2 Acetyl-CoA <=> CoA + Acetoacetyl-CoA (R00238, EC 2.3.1.16, 2.3.1.9). Catalysed by acetyl-CoA C-acetyltransferase: AFL94_07530, AFL94_08105, AFL94_09895, AFL94_14615, AFL94_16410, AFL94_16465, AFL94_17160, AFL94_17580; acetyl-CoA acyltransferase: AFL94_10500.

## Reaction sequence 43 (genes listed for only part of it)
(1) GTP <=> Formamidopyrimidine nucleoside triphosphate. GTP + H2O <=> Formamidopyrimidine nucleoside triphosphate (R00428, EC 3.5.4.16). Catalysed by GTP cyclohydrolase IA: AFL94_00395, AFL94_06135, AFL94_06330.
(2) Formamidopyrimidine nucleoside triphosphate <=> 2,5-Diaminopyrimidine nucleoside triphosphate. Formamidopyrimidine nucleoside triphosphate + H2O <=> 2,5-Diaminopyrimidine nucleoside triphosphate + Formate (R05046, EC 3.5.4.16). Catalysed by GTP cyclohydrolase IA: AFL94_00395, AFL94_06135, AFL94_06330.
(3) 2,5-Diaminopyrimidine nucleoside triphosphate <=> 2,5-Diamino-6-(5'-triphosphoryl-3',4'-trihydroxy-2'-oxopentyl)-amino-4-oxopyrimidine (R05048, EC 3.5.4.16). Catalysed by GTP cyclohydrolase IA: AFL94_00395, AFL94_06135, AFL94_06330.
(4) 2,5-Diamino-6-(5'-triphosphoryl-3',4'-trihydroxy-2'-oxopentyl)-amino-4-oxopyrimidine <=> 7,8-Dihydroneopterin 3'-triphosphate. 7,8-Dihydroneopterin 3'-triphosphate + H2O <=> 2,5-Diamino-6-(5'-triphosphoryl-3',4'-trihydroxy-2'-oxopentyl)-amino-4-oxopyrimidine (R04639, EC 3.5.4.16). Catalysed by GTP cyclohydrolase IA: AFL94_00395, AFL94_06135, AFL94_06330.
(5) 7,8-Dihydroneopterin 3'-triphosphate <=> Dihydroneopterin phosphate. Reaction R04638.
(6) Dihydroneopterin phosphate <=> 7,8-Dihydroneopterin. Reaction R04621.
(7) 7,8-Dihydroneopterin <=> 6-(Hydroxymethyl)-7,8-dihydropterin. 7,8-Dihydroneopterin <=> Glycolaldehyde + 6-(Hydroxymethyl)-7,8-dihydropterin (R03504, EC 4.1.2.25). Catalysed by dihydroneopterin aldolase / 2-amino-4-hydroxy-6-hydroxymethyldihydropteridine diphosphokinase: AFL94_00405.
(8) 6-(Hydroxymethyl)-7,8-dihydropterin <=> 6-Hydroxymethyl-7,8-dihydropterin diphosphate. ATP + 6-(Hydroxymethyl)-7,8-dihydropterin <=> AMP + 6-Hydroxymethyl-7,8-dihydropterin diphosphate (R03503, EC 2.7.6.3). Catalysed by dihydroneopterin aldolase / 2-amino-4-hydroxy-6-hydroxymethyldihydropteridine diphosphokinase: AFL94_00405.
(9) From the product of step 7: 6-(Hydroxymethyl)-7,8-dihydropterin <=> Dihydropteroate. 6-(Hydroxymethyl)-7,8-dihydropterin + 4-Aminobenzoate <=> Dihydropteroate + H2O (R03066, EC 2.5.1.15). Catalysed by dihydropteroate synthase: AFL94_00400, AFL94_11120.
(10) From the product of step 8: 6-Hydroxymethyl-7,8-dihydropterin diphosphate <=> Dihydropteroate. 6-Hydroxymethyl-7,8-dihydropterin diphosphate + 4-Aminobenzoate <=> Diphosphate + Dihydropteroate (R03067, EC 2.5.1.15). Catalysed by dihydropteroate synthase: AFL94_00400, AFL94_11120.
(11) Dihydropteroate <=> Dihydrofolate. ATP + Dihydropteroate + L-Glutamate <=> ADP + Orthophosphate + Dihydrofolate (R02237, EC 6.3.2.12, 6.3.2.17). Catalysed by dihydrofolate synthase / folylpolyglutamate synthase: AFL94_09610.
(12) Dihydrofolate <=> Tetrahydrofolate. Tetrahydrofolate + NAD+ <=> Dihydrofolate + NADH + H+ (R00936, EC 1.5.1.3). Catalysed by dihydrofolate reductase: AFL94_12280. Alternatively: Tetrahydrofolate + NADP+ <=> Dihydrofolate + NADPH + H+ (R00939, EC 1.5.1.3). Catalysed by dihydrofolate reductase: AFL94_12280.

## Reaction sequence 44 (genes listed for only part of it)
(1) L-Glutamate <=> L-Glutamyl-tRNA(Glu). tRNA(Glu) + L-Glutamate + ATP <=> L-Glutamyl-tRNA(Glu) + Diphosphate + AMP (R05578, EC 6.1.1.17). Catalysed by glutamyl-tRNA synthetase: AFL94_01585, AFL94_07230.
(2) L-Glutamyl-tRNA(Glu) <=> (S)-4-Amino-5-oxopentanoate. L-Glutamyl-tRNA(Glu) + NADPH + H+ <=> (S)-4-Amino-5-oxopentanoate + tRNA(Glu) + NADP+ (R04109, EC 1.2.1.70). Catalysed by glutamyl-tRNA reductase: AFL94_11310.
(3) (S)-4-Amino-5-oxopentanoate <=> 5-Aminolevulinate. 5-Aminolevulinate <=> (S)-4-Amino-5-oxopentanoate (R02272, EC 5.4.3.8). Catalysed by glutamate-1-semialdehyde 2,1-aminomutase: AFL94_11270.
(4) 5-Aminolevulinate <=> Porphobilinogen. 2 5-Aminolevulinate <=> Porphobilinogen + 2 H2O (R00036, EC 4.2.1.24). Catalysed by porphobilinogen synthase: AFL94_11275.
(5) Porphobilinogen <=> Hydroxymethylbilane. 4 Porphobilinogen + H2O <=> Hydroxymethylbilane + 4 Ammonia (R00084, EC 2.5.1.61). Catalysed by hydroxymethylbilane synthase: AFL94_11285.
(6) Hydroxymethylbilane <=> Uroporphyrinogen III. Hydroxymethylbilane <=> Uroporphyrinogen III + H2O (R03165, EC 4.2.1.75). Catalysed by uroporphyrinogen-III synthase: AFL94_11280, AFL94_14765.
(7) Uroporphyrinogen III <=> Coproporphyrinogen III. Uroporphyrinogen III <=> Coproporphyrinogen III + 4 CO2 (R03197, EC 4.1.1.37). Catalysed by uroporphyrinogen decarboxylase: AFL94_11305.
(8) Coproporphyrinogen III <=> Protoporphyrinogen IX. Reaction R03220 or R06895.
(9) Protoporphyrinogen IX <=> Protoporphyrin. Protoporphyrinogen IX + 3 Oxygen <=> Protoporphyrin + 3 Hydrogen peroxide (R03222, EC 1.3.3.4). Catalysed by protoporphyrinogen/coproporphyrinogen III oxidase: AFL94_11300.
(10) Protoporphyrin <=> Heme. Protoporphyrin + Fe2+ <=> Heme + 2 H+ (R00310, EC 4.98.1.1). Catalysed by protoporphyrin/coproporphyrin ferrochelatase: AFL94_11290, AFL94_17285.

## Reaction sequence 45 (genes listed for only part of it)
(1) GTP <=> 2,5-Diamino-6-(5-phospho-D-ribosylamino)pyrimidin-4(3H)-one. GTP + 4 H2O <=> Formate + 2,5-Diamino-6-(5-phospho-D-ribosylamino)pyrimidin-4(3H)-one + 2 Orthophosphate (R00425, EC 3.5.4.25). Catalysed by 3,4-dihydroxy 2-butanone 4-phosphate synthase / GTP cyclohydrolase II: AFL94_10350.
(2) 2,5-Diamino-6-(5-phospho-D-ribosylamino)pyrimidin-4(3H)-one <=> 5-Amino-6-(5'-phosphoribosylamino)uracil. 2,5-Diamino-6-(5-phospho-D-ribosylamino)pyrimidin-4(3H)-one + H2O <=> 5-Amino-6-(5'-phosphoribosylamino)uracil + Ammonia (R03459, EC 3.5.4.26). Catalysed by diaminohydroxyphosphoribosylaminopyrimidine deaminase / 5-amino-6-(5-phosphoribosylamino)uracil reductase: AFL94_10360.
(3) 5-Amino-6-(5'-phosphoribosylamino)uracil <=> 5-Amino-6-(5'-phospho-D-ribitylamino)uracil. 5-Amino-6-(5'-phospho-D-ribitylamino)uracil + NADP+ <=> 5-Amino-6-(5'-phosphoribosylamino)uracil + NADPH + H+ (R03458, EC 1.1.1.193). Catalysed by diaminohydroxyphosphoribosylaminopyrimidine deaminase / 5-amino-6-(5-phosphoribosylamino)uracil reductase: AFL94_10360.
(4) 5-Amino-6-(5'-phospho-D-ribitylamino)uracil <=> 5-Amino-6-(1-D-ribitylamino)uracil. Reaction R07280.
(5) New starting compound: D-Ribulose 5-phosphate <=> L-3,4-Dihydroxybutan-2-one 4-phosphate. D-Ribulose 5-phosphate <=> L-3,4-Dihydroxybutan-2-one 4-phosphate + Formate (R07281, EC 4.1.99.12). Catalysed by 3,4-dihydroxy 2-butanone 4-phosphate synthase / GTP cyclohydrolase II: AFL94_10350.

This pathway is Metabolic pathways - Arthrobacter sp. 'calajunan' LS16.
KEGG pathway arl01100
